One subsystem of ModelinRefCondition_uagmda_c (bgoli/cbmpy-dev), a genome-scale metabolic model of an organism or community that the file does not name: 11 reactions.
The model file names no subsystems; reactions are grouped by the subsystem or pathway that their identifiers have in BiGG, VMH, KEGG or MetaCyc, so a group may be only a fragment of its pathway.

1. iron (II) transport via ABC system (periplasm)
   ATP [cytosol] + H2O [cytosol] + Fe2+ [periplasm] → ADP [cytosol] + H+ [cytosol] + Phosphate [cytosol] + Fe2+ [cytosol]

2. Cobalt (Co+2) ABC transporter (periplasm)
   ATP [cytosol] + H2O [cytosol] + Co2+ [cytosol] → ADP [cytosol] + H+ [cytosol] + Phosphate [cytosol] + Co2+ [periplasm]

3. sulfate transport via ABC system (periplasm), EC 3.6.3.25
   ATP [cytosol] + H2O [cytosol] + Sulfate [periplasm] → ADP [cytosol] + H+ [cytosol] + Phosphate [cytosol] + Sulfate [cytosol]

4. sodium transport out via proton antiport (cytoplasm to periplasm)
   H+ [periplasm] + Sodium [cytosol] ⇌ H+ [cytosol] + Sodium [periplasm]

5. phosphate transport via ABC system (uptake, periplasm), EC 3.6.3.27
   ATP [cytosol] + H2O [cytosol] + Phosphate [periplasm] → ADP [cytosol] + H+ [cytosol] + 2 Phosphate [cytosol]

6. ammonia ireversible transport (periplasm)
   H+ [periplasm] + Ammonium [periplasm] → H+ [cytosol] + Ammonium [cytosol]

7. calcium (Ca+2) transport out via proton antiport (periplasm)
   H+ [periplasm] + Calcium [cytosol] → H+ [cytosol] + Calcium [periplasm]

8. magnesium (+2) transport in via P-type Atpase
   ATP [cytosol] + H2O [cytosol] + magnesium [periplasm] → ADP [cytosol] + H+ [cytosol] + Phosphate [cytosol] + magnesium [cytosol]

9. molybdate transport via ABC system (periplasm), EC 3.6.3.29
   ATP [cytosol] + H2O [cytosol] + Molybdate [periplasm] → ADP [cytosol] + H+ [cytosol] + Phosphate [cytosol] + Molybdate [cytosol]

10. Zinc (Zn+2) ABC transporter (periplasm), EC 3.6.3.5
   ATP [cytosol] + H2O [cytosol] + Zinc [cytosol] → ADP [cytosol] + H+ [cytosol] + Phosphate [cytosol] + Zinc [periplasm]

11. zinc (Zn+2) transport via ABC system (periplasm), EC 3.6.3.5
   ATP [cytosol] + H2O [cytosol] + Zinc [periplasm] → ADP [cytosol] + H+ [cytosol] + Phosphate [cytosol] + Zinc [cytosol]

Subsystem: Inorganic Ion Transport and Metabolism